Amino Acid Metabolism in Sporobacter termitidis DSM 10068
Subsystem of EMBL GEMs Sporobacter termitidis DSM 10068, a genome-scale metabolic model of Sporobacter termitidis DSM 10068. It holds 9 reactions and 10 genes.
The model file names no subsystems; reactions are grouped by the subsystem or pathway that their identifiers have in BiGG, VMH, KEGG or MetaCyc, so a group may be only a fragment of its pathway.

1. L-alanine dehydrogenase (ALAD_L), EC 1.4.1.1
   L-Alanine + H2O + NAD+ => H+ + NADH + Ammonium + Pyruvate  (cytosol)
   Genes: WP_073081945.1

2. Carboxyspermidine dehydrogenase (CSPMDDH), EC 1.5.1.43
   L-Aspartate 4-semialdehyde + H+ + NADPH + Putrescine => H2O + NADP+ + Carboxyspermidine  (cytosol)
   Genes: WP_073081432.1

3. Carboxynorspermidine decarboxylase (CSPMDDC), EC 4.1.1.96
   H+ + Carboxyspermidine => CO2 + Spermidine  (cytosol)
   Genes: WP_073081435.1

4. LL-diaminopimelate aminotransferase (LDAPAT), EC 2.6.1.83
   LL-2,6-Diaminoheptanedioate + 2-Oxoglutarate => L-Glutamate + H+ + H2O + 2,3,4,5-Tetrahydrodipicolinate  (cytosol)
   Genes: WP_073075797.1

5. Ornithine transacetylase (ORNTAC), EC 2.3.1.35
   N2-Acetyl-L-ornithine + L-Glutamate <=> N-Acetyl-L-glutamate + Ornithine  (cytosol)
   Genes: WP_073078710.1 or WP_073082333.1

6. Phenylacetate-CoA ligase (hydroxyphenylacetate) (PACCOAL2), EC 6.2.1.-
   ATP + CoA + 4-Hydroxyphenylacetate => AMP + Diphosphate + 4 Hydroxyphenylacetyl CoA C29H42N7O18P3S  (cytosol)
   Genes: WP_073076241.1 or WP_084726211.1

7. Phenylacetate-CoA ligase (indoleacetate) (PACCOAL3)
   ATP + CoA + Indole 3 acetate => AMP + Diphosphate + S-2-(indol-3-yl)acetyl-CoA  (cytosol)
   Genes: WP_073076241.1 or WP_084726211.1

8. Pyridoxal-5-phosphate synthase (PLPS)
   Glyceraldehyde 3-phosphate + L-Glutamine + Alpha-D-Ribose 5-phosphate => L-Glutamate + H+ + 3 H2O + Phosphate + Pyridoxal 5'-phosphate  (cytosol)
   Genes: WP_073076377.1 and WP_073076378.1

9. Phosphoserine:homoserine phosphotransferase (STPT1)
   L-Homoserine + O-Phospho-L-serine => O-Phospho-L-homoserine + L-Serine  (cytosol)

Genes: WP_073081945.1, WP_073081435.1, WP_073081432.1, WP_073075797.1, WP_073078710.1, WP_073082333.1, WP_073076241.1, WP_084726211.1, WP_073076377.1, WP_073076378.1